Purine synthesis in Streptococcus lutetiensis 033
Subsystem of AGORA 1.03 Streptococcus lutetiensis 033, a genome-scale metabolic model of Streptococcus lutetiensis 033. It holds 11 reactions and 10 genes.

1. adenylsuccinate lyase (ADSL1r), EC 4.3.2.2
   N6-(1,2-Dicarboxyethyl)-AMP <-> AMP + Fumarate  (cytosol)
   Genes: g.206799.CDS.259 or g.206799.CDS.259

2. adenylosuccinate lyase (ADSL2r), EC 4.3.2.2
   (S)-2-[5-Amino-1-(5-phospho-D-ribosyl)imidazole-4-carboxamido]succinate <-> 5-Amino-1-(5-Phospho-D-ribosyl)imidazole-4-carboxamide + Fumarate  (cytosol)
   Genes: g.206799.CDS.259 or g.206799.CDS.259

3. Phosphoribosylaminoimidazolecarboxamide Formyltransferase (AICART), EC 2.1.2.3
   10-Formyltetrahydrofolate + 5-Amino-1-(5-Phospho-D-ribosyl)imidazole-4-carboxamide <-> 5-Formamido-1-(5-phospho-D-ribosyl)imidazole-4-carboxamide + 5,6,7,8-Tetrahydrofolate  (cytosol)
   Genes: g.206799.CDS.144 and g.206799.CDS.144

4. IMP Cyclohydrolase (IMPC), EC 2.1.2.3, 3.5.4.10
   H2O + IMP <-> 5-Formamido-1-(5-phospho-D-ribosyl)imidazole-4-carboxamide  (cytosol)
   Genes: g.206799.CDS.144 and g.206799.CDS.144

5. Glutamine Phosphoribosyldiphosphate Amidotransferase (GLUPRT), EC 2.4.2.14
   L-glutamine + H2O + 5-Phospho-alpha-D-ribose 1-diphosphate -> L-glutamate(1-) + Diphosphate + 5-Phospho-beta-D-ribosylamine  (cytosol)
   Genes: g.206799.CDS.519

6. phosphoribosylglycinamide synthetase (PRAGS)
   ATP + Glycine + 5-Phospho-beta-D-ribosylamine -> ADP + N1-(5-Phospho-D-ribosyl)glycinamide + H+ + phosphate  (cytosol)
   Genes: g.206799.CDS.687

7. phosphoribosylglycinamide formyltransferase, irreversible (GARFTi)
   10-Formyltetrahydrofolate + N1-(5-Phospho-D-ribosyl)glycinamide -> N2-Formyl-N1-(5-phospho-D-ribosyl)glycinamide + H+ + 5,6,7,8-Tetrahydrofolate  (cytosol)
   Genes: g.206799.CDS.432 or g.206799.CDS.432

8. Phosphoribosylformylglycinamidine Synthase (PRFGS), EC 6.3.5.3
   ATP + N2-Formyl-N1-(5-phospho-D-ribosyl)glycinamide + L-glutamine + H2O -> ADP + 2-(Formamido)-N1-(5-phospho-D-ribosyl)acetamidine + L-glutamate(1-) + H+ + phosphate  (cytosol)
   Genes: g.206799.CDS.691 and g.206799.CDS.691 and unknown gene

9. phosphoribosylaminoimidazole synthase (PRAIS), EC 6.3.3.1
   ATP + 2-(Formamido)-N1-(5-phospho-D-ribosyl)acetamidine -> ADP + 5-amino-1-(5-phospho-D-ribosyl)imidazole + 2 H+ + phosphate  (cytosol)
   Genes: g.206799.CDS.861 or g.206799.CDS.861

10. Phosphoribosylaminoimidazole carboxylase (AIRC4)
   5-amino-1-(5-phospho-D-ribosyl)imidazole + ATP + Bicarbonate -> 5-amino-1-(5-phospho-D-ribosyl)imidazole-4-carboxylate + ADP + H+ + phosphate  (cytosol)
   Genes: g.206799.CDS.777 and g.206799.CDS.849

11. phosphoribosylaminoimidazolesuccinocarboxamide synthase (PRASCSi), EC 6.3.2.6
   5-amino-1-(5-phospho-D-ribosyl)imidazole-4-carboxylate + L-aspartate(1-) + ATP -> (S)-2-[5-Amino-1-(5-phospho-D-ribosyl)imidazole-4-carboxamido]succinate + ADP + H+ + phosphate  (cytosol)
   Genes: g.206799.CDS.772 or g.206799.CDS.861

Genes: g.206799.CDS.259, g.206799.CDS.144, g.206799.CDS.777, g.206799.CDS.849, g.206799.CDS.432, g.206799.CDS.519, g.206799.CDS.687, g.206799.CDS.861, g.206799.CDS.772, g.206799.CDS.691